Inositol phosphate metabolism in Methylobacterium populi BJ001
Subsystem of AGORA 1.03 Methylobacterium populi BJ001, a genome-scale metabolic model of Methylobacterium populi BJ001. It holds 7 reactions and 6 genes.

- 2-Inosose → D-2,3-Diketo 4-deoxy-epi-inositol + H2O in the cytosol. 2-Inosose dehydratase (EC 4.2.1.44), encoded by g.1485.peg.3314.
- D-2,3-Diketo 4-deoxy-epi-inositol + H2O → 2-deoxy-5-keto-D-gluconic acid + H+ in the cytosol. D-2,3-Diketo 4-deoxy-epi-inositol dehydratase (EC 3.7.1), encoded by g.1485.peg.3781.
- D-2,3-Diketo 4-deoxy-epi-inositol + H2O → 5-Deoxy glucuronic acid + H+ in the cytosol. D-2,3-Dikety 4-deoxy-epi-inisitol dehydratase, encoded by g.1485.peg.3781.
- 1D-myo-inositol 1-phosphate(2-) ⇌ D-Glucose 6-phosphate in the cytosol. Myo-inositol-1-phosphate isomerase, encoded by g.1485.peg.2432 or g.1485.peg.175.
- H2O + 1D-myo-inositol 1-phosphate(2-) → myo-inositol + phosphate in the cytosol. Myo-Inositol 1-Phosphatase (EC 3.1.3.25), encoded by g.1485.peg.5057 or g.1485.peg.5254.
- H2O + 1D-myo-inositol 3-phosphate(2-) → myo-inositol + phosphate in the cytosol. Myo-Inositol 3-Phosphatase (EC 3.1.3.25), encoded by g.1485.peg.5057 or g.1485.peg.5254.
- H2O + 1D-myo-inositol 4-phosphate(2-) → myo-inositol + phosphate in the cytosol. Myo-Inositol 4-Phosphatase (EC 3.1.3.25), encoded by g.1485.peg.5057 or g.1485.peg.5254.

Genes: g.1485.peg.3314, g.1485.peg.3781, g.1485.peg.2432, g.1485.peg.175, g.1485.peg.5057, g.1485.peg.5254